One subsystem of 1958780.3 (emmamglass/ProbioticsAndWomensHealth), a genome-scale metabolic model of Clostridium merdae: 8 reactions and 12 genes.
The model file names no subsystems; reactions are grouped by the subsystem or pathway that their identifiers have in BiGG, VMH, KEGG or MetaCyc, so a group may be only a fragment of its pathway.
Identifiers like ruk:A4V00_09260 are KEGG genes, often of other species, which seem to stand in for this genome's matching genes.

1. Indole Acetamide Hydrolase, EC 3.5.1.4
   Indole-3-acetamide + H2O => Indoleacetate + NH3  (cytosol)
   Genes: ruk:A4V00_09260 or vei:Veis_0353 or lagg:B0E33_10030 or fbt:D770_25305

2. Hydorogen-peroxide:hydrogen-peroxide oxidoreductase, EC 1.11.1.21, 1.11.1.6
   2 3-Hydroxyanthranilate + 4 O2 => 2 O2- + Cinnavalininate + 2 H2O2 + 2 H+  (cytosol)
   Genes: rsa:RSal33209_0845

3. 2-Aminomuconate Aminohydrolase, EC 3.5.99.5
   o-Aminomuconate + H2O => 4-Oxalocrotonate + NH3  (cytosol)
   Genes: xba:C7S18_00565 or sufl:FIL70_14010 or cdn:BN940_01151

4. 2-Amino-3-carboxymuconate semialdehyde carboxy-lyase, EC 4.1.1.45
   2-Amino-3-carboxymuconate semialdehyde + H+ => 2-Aminomuconate semialdehyde + CO2  (cytosol)
   Genes: rhz:RHPLAN_47250

5. Acetyl-CoA:aralkylamine N-acetyltransferase, EC 2.3.1.87
   Serotonin + Acetyl-CoA => N-Acetylserotonin + CoA + H+  (cytosol)
   Genes: bgj:AWC36_13950 or pste:PSTEL_08850

6. Arylformamidase, EC 3.5.1.9
   N-Formylkynurenine + H2O <=> L-Kynurenine + Formate + H+  (cytosol)
   Genes: capr:EQM14_12830

7. Aryl-formylamine amidohydrolase, EC 3.5.1.9
   5-Hydroxy-N-formylkynurenine + H2O <=> 5-Hydroxykynurenine + Formate + H+  (cytosol)
   Genes: capr:EQM14_12830

8. N-Formylanthranilate amidohydrolase, EC 3.5.1.9
   Formylanthranilate + H2O <=> Formate + H+ + Anthranilate  (cytosol)
   Genes: capr:EQM14_12830

Subsystem: Tryptophan metabolism